Pathway: Biosynthesis of amino acids - Fomitiporia mediterranea
KEGG pathway fme01230
Organism: Fomitiporia mediterranea (Eukaryotes > Fungi > Basidiomycetes > Agaricomycetes)
Derived from the reference map by orthology, which does not show that the pathway is active here.
Class: Pathway map

This map presents a modular architecture of the biosynthesis pathways of twenty amino acids, which may be viewed as consisting of the core part and its extensions. The core part is the KEGG module for conversion of three-carbon compounds from glyceraldehyde-3P to pyruvate, together with the pathways around serine and glycine. This KEGG module is the most conserved one in the KEGG MODULE database and is found in almost all the completely sequenced genomes. The extensions are the pathways containing the reaction modules RM001, RM033, RM032, and RM002 for biosynthesis of branched-chain amino acids (left) and basic amino acids (bottom), and the pathways for biosynthesis of histidine and aromatic amino acids (top right). It is interesting to note that the so-called essential amino acids that cannot be synthesized in human and other organisms generally appear in these extensions. Furthermore, the bottom extension of basic amino acids appears to be most divergent containing multiple pathways for lysine biosynthesis and multiple gene sets for arginine biosynthesis.

Valine/isoleucine biosynthesis, pyruvate => valine / 2-oxobutanoate => isoleucine (module M00019, complete in this genome)
1. Pyruvate => (S)-2-Acetolactate. (S)-2-Acetolactate + CO2 <=> 2 Pyruvate (R00226, EC 2.2.1.6). Catalysed by acetolactate synthase I/II/III large subunit: FOMMEDRAFT_29284; acetolactate synthase I/III small subunit: FOMMEDRAFT_108316.
2. (S)-2-Acetolactate <=> 3-Hydroxy-3-methyl-2-oxobutanoic acid (R05071, EC 1.1.1.86). Catalysed by ketol-acid reductoisomerase: FOMMEDRAFT_138558.
3. 3-Hydroxy-3-methyl-2-oxobutanoic acid => (R)-2,3-Dihydroxy-3-methylbutanoate. (R)-2,3-Dihydroxy-3-methylbutanoate + NADP+ <=> 3-Hydroxy-3-methyl-2-oxobutanoic acid + NADPH + H+ (R04440, EC 1.1.1.86). Catalysed by ketol-acid reductoisomerase: FOMMEDRAFT_138558.
- Alternative to steps 2-3: (S)-2-Acetolactate => (R)-2,3-Dihydroxy-3-methylbutanoate. (R)-2,3-Dihydroxy-3-methylbutanoate + NADP+ <=> (S)-2-Acetolactate + NADPH + H+ (R04439, EC 1.1.1.86). Catalysed by ketol-acid reductoisomerase: FOMMEDRAFT_138558.
4. (R)-2,3-Dihydroxy-3-methylbutanoate => 3-Methyl-2-oxobutanoic acid. (R)-2,3-Dihydroxy-3-methylbutanoate <=> 3-Methyl-2-oxobutanoic acid + H2O (R04441, EC 4.2.1.9). Catalysed by dihydroxy-acid dehydratase: FOMMEDRAFT_108186, FOMMEDRAFT_114240.
5. 3-Methyl-2-oxobutanoic acid <=> L-Valine. L-Valine + 2-Oxoglutarate <=> 3-Methyl-2-oxobutanoic acid + L-Glutamate (R01214, EC 2.6.1.42). Catalysed by branched-chain amino acid aminotransferase: FOMMEDRAFT_140109, FOMMEDRAFT_146435.
6. New starting compound: 2-Oxobutanoate => (S)-2-Aceto-2-hydroxybutanoate. Pyruvate + 2-Oxobutanoate <=> (S)-2-Aceto-2-hydroxybutanoate + CO2 (R08648, EC 2.2.1.6). Catalysed by acetolactate synthase I/II/III large subunit: FOMMEDRAFT_29284; acetolactate synthase I/III small subunit: FOMMEDRAFT_108316.
7. (S)-2-Aceto-2-hydroxybutanoate <=> (R)-3-Hydroxy-3-methyl-2-oxopentanoate (R05069, EC 1.1.1.86). Catalysed by ketol-acid reductoisomerase: FOMMEDRAFT_138558.
8. (R)-3-Hydroxy-3-methyl-2-oxopentanoate => (R)-2,3-Dihydroxy-3-methylpentanoate. (R)-2,3-Dihydroxy-3-methylpentanoate + NADP+ <=> (R)-3-Hydroxy-3-methyl-2-oxopentanoate + NADPH + H+ (R05068, EC 1.1.1.86). Catalysed by ketol-acid reductoisomerase: FOMMEDRAFT_138558.
9. (R)-2,3-Dihydroxy-3-methylpentanoate => (S)-3-Methyl-2-oxopentanoic acid. (R)-2,3-Dihydroxy-3-methylpentanoate <=> (S)-3-Methyl-2-oxopentanoic acid + H2O (R05070, EC 4.2.1.9). Catalysed by dihydroxy-acid dehydratase: FOMMEDRAFT_108186, FOMMEDRAFT_114240.
10. (S)-3-Methyl-2-oxopentanoic acid <=> L-Isoleucine. L-Isoleucine + 2-Oxoglutarate <=> (S)-3-Methyl-2-oxopentanoic acid + L-Glutamate (R02199, EC 2.6.1.42). Catalysed by branched-chain amino acid aminotransferase: FOMMEDRAFT_140109, FOMMEDRAFT_146435.

Shikimate pathway, phosphoenolpyruvate + erythrose-4P => chorismate (module M00022, complete in this genome)
1. Phosphoenolpyruvate + D-Erythrose 4-phosphate => 2-Dehydro-3-deoxy-D-arabino-heptonate 7-phosphate. Phosphoenolpyruvate + D-Erythrose 4-phosphate + H2O <=> 2-Dehydro-3-deoxy-D-arabino-heptonate 7-phosphate + Orthophosphate (R01826, EC 2.5.1.54). Catalysed by 3-deoxy-7-phosphoheptulonate synthase: FOMMEDRAFT_114613, FOMMEDRAFT_18620, FOMMEDRAFT_97576.
2. 2-Dehydro-3-deoxy-D-arabino-heptonate 7-phosphate => 3-Dehydroquinate. 2-Dehydro-3-deoxy-D-arabino-heptonate 7-phosphate <=> 3-Dehydroquinate + Orthophosphate (R03083, EC 4.2.3.4). Catalysed by pentafunctional AROM polypeptide: FOMMEDRAFT_130954.
3. 3-Dehydroquinate => 3-Dehydroshikimate. 3-Dehydroquinate <=> 3-Dehydroshikimate + H2O (R03084, EC 4.2.1.10). Catalysed by pentafunctional AROM polypeptide: FOMMEDRAFT_130954.
4. 3-Dehydroshikimate => Shikimate. Shikimate + NADP+ <=> 3-Dehydroshikimate + NADPH + H+ (R02413, EC 1.1.1.25). Catalysed by pentafunctional AROM polypeptide: FOMMEDRAFT_130954.
5. Shikimate => Shikimate 3-phosphate. ATP + Shikimate <=> ADP + Shikimate 3-phosphate (R02412, EC 2.7.1.71). Catalysed by pentafunctional AROM polypeptide: FOMMEDRAFT_130954.
6. Shikimate 3-phosphate => 5-O-(1-Carboxyvinyl)-3-phosphoshikimate. Phosphoenolpyruvate + Shikimate 3-phosphate <=> Orthophosphate + 5-O-(1-Carboxyvinyl)-3-phosphoshikimate (R03460, EC 2.5.1.19). Catalysed by pentafunctional AROM polypeptide: FOMMEDRAFT_130954.
7. 5-O-(1-Carboxyvinyl)-3-phosphoshikimate => Chorismate. 5-O-(1-Carboxyvinyl)-3-phosphoshikimate <=> Chorismate + Orthophosphate (R01714, EC 4.2.3.5). Catalysed by chorismate synthase: FOMMEDRAFT_122240.

Lysine biosynthesis, AAA pathway, 2-oxoglutarate => 2-aminoadipate => lysine (module M00030, complete in this genome)
1. 2-Oxoglutarate + Acetyl-CoA => (R)-2-Hydroxybutane-1,2,4-tricarboxylate. Acetyl-CoA + H2O + 2-Oxoglutarate <=> (R)-2-Hydroxybutane-1,2,4-tricarboxylate + CoA (R00271, EC 2.3.3.14). Catalysed by homocitrate synthase: FOMMEDRAFT_76994.
2. (R)-2-Hydroxybutane-1,2,4-tricarboxylate => (Z)-But-1-ene-1,2,4-tricarboxylate. (R)-2-Hydroxybutane-1,2,4-tricarboxylate <=> (Z)-But-1-ene-1,2,4-tricarboxylate + H2O (R03444, EC 4.2.1.-). Catalysed by homoaconitase: FOMMEDRAFT_121461.
3. (Z)-But-1-ene-1,2,4-tricarboxylate => Homoisocitrate. Homoisocitrate <=> (Z)-But-1-ene-1,2,4-tricarboxylate + H2O (R04371, EC 4.2.1.36). Catalysed by homoaconitate hydratase: FOMMEDRAFT_76165.
4. Homoisocitrate => 2-Oxoadipate. Homoisocitrate + NAD+ <=> 2-Oxoadipate + CO2 + NADH + H+ (R01934, EC 1.1.1.87). Catalysed by homoisocitrate dehydrogenase: FOMMEDRAFT_169234.
5. 2-Oxoadipate <=> L-2-Aminoadipate. L-2-Aminoadipate + 2-Oxoglutarate <=> 2-Oxoadipate + L-Glutamate (R01939, EC 2.6.1.39). Catalysed by aromatic amino acid aminotransferase I / 2-aminoadipate transaminase: FOMMEDRAFT_169725, FOMMEDRAFT_61360.
6. L-2-Aminoadipate => L-2-Aminoadipate adenylate. L-2-Aminoadipate + ATP <=> L-2-Aminoadipate adenylate + Diphosphate (R03098, EC 1.2.1.95). Catalysed by L-2-aminoadipate reductase: FOMMEDRAFT_118412.
7. L-2-Aminoadipate adenylate => alpha-Aminoadipoyl-S-acyl enzyme. L-2-Aminoadipate adenylate + Holo-Lys2 <=> alpha-Aminoadipoyl-S-acyl enzyme + AMP (R04863, EC 1.2.1.95). Catalysed by L-2-aminoadipate reductase: FOMMEDRAFT_118412.
8. alpha-Aminoadipoyl-S-acyl enzyme => L-2-Aminoadipate 6-semialdehyde. alpha-Aminoadipoyl-S-acyl enzyme + NADPH + H+ <=> L-2-Aminoadipate 6-semialdehyde + Holo-Lys2 + NADP+ (R04390, EC 1.2.1.95). Catalysed by L-2-aminoadipate reductase: FOMMEDRAFT_118412.
9. L-2-Aminoadipate 6-semialdehyde => N6-(L-1,3-Dicarboxypropyl)-L-lysine. N6-(L-1,3-Dicarboxypropyl)-L-lysine + NADP+ + H2O <=> L-Glutamate + L-2-Aminoadipate 6-semialdehyde + NADPH + H+ (R02315, EC 1.5.1.10). Catalysed by spermidine synthase / saccharopine dehydrogenase (NADP+, L-glutamate-forming): FOMMEDRAFT_112965.
10. N6-(L-1,3-Dicarboxypropyl)-L-lysine => L-Lysine. N6-(L-1,3-Dicarboxypropyl)-L-lysine + NAD+ + H2O <=> L-Lysine + 2-Oxoglutarate + NADH + H+ (R00715, EC 1.5.1.7). Catalysed by saccharopine dehydrogenase (NAD+, L-lysine forming): FOMMEDRAFT_129025.

Tryptophan biosynthesis, chorismate => tryptophan (module M00023, complete in this genome)
1. Chorismate => Anthranilate. Chorismate + Ammonia <=> Anthranilate + Pyruvate + H2O (R00985, EC 4.1.3.27). Catalysed by anthranilate synthase / indole-3-glycerol phosphate synthase: FOMMEDRAFT_112473; anthranilate synthase component I: FOMMEDRAFT_132393; anthranilate synthase / indole-3-glycerol phosphate synthase / phosphoribosylanthranilate isomerase: FOMMEDRAFT_16521. Alternatively: Chorismate + L-Glutamine <=> Anthranilate + Pyruvate + L-Glutamate (R00986, EC 4.1.3.27). Catalysed by anthranilate synthase / indole-3-glycerol phosphate synthase: FOMMEDRAFT_112473; anthranilate synthase component I: FOMMEDRAFT_132393; anthranilate synthase / indole-3-glycerol phosphate synthase / phosphoribosylanthranilate isomerase: FOMMEDRAFT_16521.
2. Anthranilate => N-(5-Phospho-D-ribosyl)anthranilate. N-(5-Phospho-D-ribosyl)anthranilate + Diphosphate <=> Anthranilate + 5-Phospho-alpha-D-ribose 1-diphosphate (R01073, EC 2.4.2.18). Catalysed by anthranilate phosphoribosyltransferase: FOMMEDRAFT_171024.
3. N-(5-Phospho-D-ribosyl)anthranilate <=> 1-(2-Carboxyphenylamino)-1-deoxy-D-ribulose 5-phosphate (R03509, EC 5.3.1.24). Catalysed by anthranilate synthase / indole-3-glycerol phosphate synthase / phosphoribosylanthranilate isomerase: FOMMEDRAFT_16521.
4. 1-(2-Carboxyphenylamino)-1-deoxy-D-ribulose 5-phosphate => Indoleglycerol phosphate. 1-(2-Carboxyphenylamino)-1-deoxy-D-ribulose 5-phosphate <=> Indoleglycerol phosphate + CO2 + H2O (R03508, EC 4.1.1.48). Catalysed by anthranilate synthase / indole-3-glycerol phosphate synthase: FOMMEDRAFT_112473; anthranilate synthase / indole-3-glycerol phosphate synthase / phosphoribosylanthranilate isomerase: FOMMEDRAFT_16521.
5. Indoleglycerol phosphate => L-Tryptophan. L-Serine + Indoleglycerol phosphate <=> L-Tryptophan + D-Glyceraldehyde 3-phosphate + H2O (R02722, EC 4.2.1.20). Catalysed by tryptophan synthase: FOMMEDRAFT_103848.

Glycolysis, core module involving three-carbon compounds (module M00002, complete in this genome)
1. Glycerone phosphate <=> D-Glyceraldehyde 3-phosphate. D-Glyceraldehyde 3-phosphate <=> Glycerone phosphate (R01015, EC 5.3.1.1). Catalysed by triosephosphate isomerase (TIM): FOMMEDRAFT_16416.
2. D-Glyceraldehyde 3-phosphate <=> 3-Phospho-D-glyceroyl phosphate. D-Glyceraldehyde 3-phosphate + Orthophosphate + NAD+ <=> 3-Phospho-D-glyceroyl phosphate + NADH + H+ (R01061, EC 1.2.1.12). Catalysed by glyceraldehyde 3-phosphate dehydrogenase (phosphorylating): FOMMEDRAFT_132890.
3. 3-Phospho-D-glyceroyl phosphate <=> 3-Phospho-D-glycerate. ATP + 3-Phospho-D-glycerate <=> ADP + 3-Phospho-D-glyceroyl phosphate (R01512, EC 2.7.2.3). Catalysed by phosphoglycerate kinase: FOMMEDRAFT_116207.
4. 3-Phospho-D-glycerate <=> 2-Phospho-D-glycerate. 2-Phospho-D-glycerate <=> 3-Phospho-D-glycerate (R01518, EC 5.4.2.11, 5.4.2.12). Catalysed by 2,3-bisphosphoglycerate-independent phosphoglycerate mutase: FOMMEDRAFT_24789; 2,3-bisphosphoglycerate-dependent phosphoglycerate mutase: FOMMEDRAFT_109491.
5. 2-Phospho-D-glycerate <=> Phosphoenolpyruvate. 2-Phospho-D-glycerate <=> Phosphoenolpyruvate + H2O (R00658, EC 4.2.1.11). Catalysed by enolase 1/2/3: FOMMEDRAFT_129179, FOMMEDRAFT_97007.
6. Phosphoenolpyruvate => Pyruvate. ATP + Pyruvate <=> ADP + Phosphoenolpyruvate (R00200, EC 2.7.1.40). Catalysed by pyruvate kinase: FOMMEDRAFT_106158.

Threonine biosynthesis, aspartate => homoserine => threonine (module M00018, complete in this genome)
1. L-Aspartate => 4-Phospho-L-aspartate. ATP + L-Aspartate <=> ADP + 4-Phospho-L-aspartate (R00480, EC 2.7.2.4). Catalysed by aspartate kinase: FOMMEDRAFT_165962.
2. 4-Phospho-L-aspartate => L-Aspartate 4-semialdehyde. L-Aspartate 4-semialdehyde + Orthophosphate + NADP+ <=> 4-Phospho-L-aspartate + NADPH + H+ (R02291, EC 1.2.1.11). Catalysed by aspartate-semialdehyde dehydrogenase: FOMMEDRAFT_89545.
3. L-Aspartate 4-semialdehyde => L-Homoserine. L-Homoserine + NAD+ <=> L-Aspartate 4-semialdehyde + NADH + H+ (R01773, EC 1.1.1.3). Catalysed by homoserine dehydrogenase: FOMMEDRAFT_143345. Alternatively: L-Homoserine + NADP+ <=> L-Aspartate 4-semialdehyde + NADPH + H+ (R01775, EC 1.1.1.3). Catalysed by homoserine dehydrogenase: FOMMEDRAFT_143345.
4. L-Homoserine => O-Phospho-L-homoserine. ATP + L-Homoserine <=> ADP + O-Phospho-L-homoserine (R01771, EC 2.7.1.39). Catalysed by homoserine kinase: FOMMEDRAFT_19476.
5. O-Phospho-L-homoserine => L-Threonine. O-Phospho-L-homoserine + H2O <=> L-Threonine + Orthophosphate (R01466, EC 4.2.3.1). Catalysed by threonine synthase: FOMMEDRAFT_141203.

Citrate cycle, first carbon oxidation, oxaloacetate => 2-oxoglutarate (module M00010, complete in this genome)
1. Oxaloacetate + Acetyl-CoA => Citrate. Citrate + CoA <=> Acetyl-CoA + H2O + Oxaloacetate (R00351, EC 2.3.3.1). Catalysed by citrate synthase: FOMMEDRAFT_117575, FOMMEDRAFT_76742.
2. Citrate => Isocitrate. Citrate <=> cis-Aconitate + H2O (R01325, EC 4.2.1.3). Catalysed by aconitate hydratase: FOMMEDRAFT_119881, FOMMEDRAFT_131010. Then: Isocitrate <=> cis-Aconitate + H2O (R01900, EC 4.2.1.3). Catalysed by aconitate hydratase: FOMMEDRAFT_119881, FOMMEDRAFT_131010. Alternatively: Citrate <=> Isocitrate (R01324, EC 4.2.1.3). Catalysed by aconitate hydratase: FOMMEDRAFT_119881, FOMMEDRAFT_131010.
3. Isocitrate => 2-Oxoglutarate. Isocitrate + NADP+ <=> Oxalosuccinate + NADPH + H+ (R01899, EC 1.1.1.42). Catalysed by isocitrate dehydrogenase: FOMMEDRAFT_16963. Then: Oxalosuccinate <=> 2-Oxoglutarate + CO2 (R00268, EC 1.1.1.42). Catalysed by isocitrate dehydrogenase: FOMMEDRAFT_16963. Alternatively: Isocitrate + NADP+ <=> 2-Oxoglutarate + CO2 + NADPH + H+ (R00267, EC 1.1.1.42). Catalysed by isocitrate dehydrogenase: FOMMEDRAFT_16963. Alternatively: Isocitrate + NAD+ <=> 2-Oxoglutarate + CO2 + NADH + H+ (R00709, EC 1.1.1.41). Catalysed by isocitrate dehydrogenase (NAD+): FOMMEDRAFT_21453, FOMMEDRAFT_21556.

Tyrosine biosynthesis, chorismate => HPP => tyrosine (module M00025, complete in this genome)
1. Chorismate <=> Prephenate (R01715, EC 5.4.99.5). Catalysed by chorismate mutase: FOMMEDRAFT_114247.
2. Prephenate => 3-(4-Hydroxyphenyl)pyruvate. Prephenate + NADP+ <=> 3-(4-Hydroxyphenyl)pyruvate + CO2 + NADPH + H+ (R01730, EC 1.3.1.13). Catalysed by prephenate dehydrogenase (NADP+): FOMMEDRAFT_149722.
3. 3-(4-Hydroxyphenyl)pyruvate => L-Tyrosine. L-Tyrosine + 2-Oxoglutarate <=> 3-(4-Hydroxyphenyl)pyruvate + L-Glutamate (R00734, EC 2.6.1.1, 2.6.1.5, 2.6.1.57, 2.6.1.9). Catalysed by histidinol-phosphate aminotransferase: FOMMEDRAFT_118697; aromatic amino acid aminotransferase I / 2-aminoadipate transaminase: FOMMEDRAFT_169725, FOMMEDRAFT_61360; aspartate aminotransferase, cytoplasmic: FOMMEDRAFT_132275; aspartate aminotransferase, mitochondrial: FOMMEDRAFT_105655.

Arginine biosynthesis, ornithine => arginine (module M00844, complete in this genome)
1. Carbamoyl phosphate + L-Ornithine => L-Citrulline. Carbamoyl phosphate + L-Ornithine <=> Orthophosphate + L-Citrulline (R01398, EC 2.1.3.3). Catalysed by ornithine carbamoyltransferase: FOMMEDRAFT_30548, FOMMEDRAFT_30592.
2. L-Citrulline + L-Aspartate => N-(L-Arginino)succinate. ATP + L-Citrulline + L-Aspartate <=> AMP + Diphosphate + N-(L-Arginino)succinate (R01954, EC 6.3.4.5). Catalysed by argininosuccinate synthase: FOMMEDRAFT_164580.
3. N-(L-Arginino)succinate => L-Arginine + Fumarate. N-(L-Arginino)succinate <=> Fumarate + L-Arginine (R01086, EC 4.3.2.1). Catalysed by argininosuccinate lyase: FOMMEDRAFT_104112.

Cysteine biosynthesis, homocysteine + serine => cysteine (module M00338, complete in this genome)
1. L-Serine + L-Homocysteine => L-Cystathionine. L-Serine + L-Homocysteine <=> L-Cystathionine + H2O (R01290, EC 4.2.1.22). Catalysed by cystathionine beta-synthase: FOMMEDRAFT_137745.
2. L-Cystathionine => L-Cysteine. L-Cystathionine + H2O <=> L-Cysteine + Ammonia + 2-Oxobutanoate (R01001, EC 4.4.1.1). Catalysed by cystathionine gamma-lyase: FOMMEDRAFT_166049, FOMMEDRAFT_77828.

Methionine biosynthesis, aspartate => homoserine => methionine (module M00017, partly present)
1. L-Aspartate => 4-Phospho-L-aspartate. Reaction R00480 (FOMMEDRAFT_165962), as in step 1 of module M00018.
2. 4-Phospho-L-aspartate => L-Aspartate 4-semialdehyde. Reaction R02291 (FOMMEDRAFT_89545), as in step 2 of module M00018.
3. L-Aspartate 4-semialdehyde => L-Homoserine. Reaction R01773 (FOMMEDRAFT_143345), as in step 3 of module M00018. Alternatively: Reaction R01775 (FOMMEDRAFT_143345), as in step 3 of module M00018.
4. L-Homoserine => O-Succinyl-L-homoserine. Succinyl-CoA + L-Homoserine <=> CoA + O-Succinyl-L-homoserine (R01777, EC 2.3.1.46). Catalysed by homoserine O-acetyltransferase/O-succinyltransferase: FOMMEDRAFT_19502.
5. O-Succinyl-L-homoserine => L-Cystathionine. O-Succinyl-L-homoserine + L-Cysteine <=> L-Cystathionine + Succinate (R03260, EC 2.5.1.48). Catalysed by cystathionine gamma-synthase: FOMMEDRAFT_24166.
6. From the product of step 3: L-Homoserine => O-Phospho-L-homoserine. Reaction R01771 (FOMMEDRAFT_19476), as in step 4 of module M00018.
7. O-Phospho-L-homoserine => L-Cystathionine. Reaction R13363. No gene is listed for this step.
8. L-Cystathionine => L-Homocysteine. Reaction R01286. No gene is listed for this step.
9. L-Homocysteine => L-Methionine. 5-Methyltetrahydropteroyltri-L-glutamate + L-Homocysteine <=> Tetrahydropteroyltri-L-glutamate + L-Methionine (R04405, EC 2.1.1.14). Catalysed by 5-methyltetrahydropteroyltriglutamate--homocysteine methyltransferase: FOMMEDRAFT_141836.

Histidine biosynthesis, PRPP => histidine (module M00026, partly present)
1. 5-Phospho-alpha-D-ribose 1-diphosphate => 1-(5-Phospho-D-ribosyl)-ATP. 1-(5-Phospho-D-ribosyl)-ATP + Diphosphate <=> ATP + 5-Phospho-alpha-D-ribose 1-diphosphate (R01071, EC 2.4.2.17). Catalysed by ATP phosphoribosyltransferase: FOMMEDRAFT_129259.
2. 1-(5-Phospho-D-ribosyl)-ATP => Phosphoribosyl-AMP. 1-(5-Phospho-D-ribosyl)-ATP + H2O <=> Phosphoribosyl-AMP + Diphosphate (R04035, EC 3.6.1.31). Catalysed by phosphoribosyl-ATP pyrophosphohydrolase / phosphoribosyl-AMP cyclohydrolase / histidinol dehydrogenase: FOMMEDRAFT_110658.
3. Phosphoribosyl-AMP => 5-(5-Phospho-D-ribosylaminoformimino)-1-(5-phosphoribosyl)-imidazole-4-carboxamide. Phosphoribosyl-AMP + H2O <=> 5-(5-Phospho-D-ribosylaminoformimino)-1-(5-phosphoribosyl)-imidazole-4-carboxamide (R04037, EC 3.5.4.19). Catalysed by phosphoribosyl-ATP pyrophosphohydrolase / phosphoribosyl-AMP cyclohydrolase / histidinol dehydrogenase: FOMMEDRAFT_110658.
4. 5-(5-Phospho-D-ribosylaminoformimino)-1-(5-phosphoribosyl)-imidazole-4-carboxamide => N-(5'-Phospho-D-1'-ribulosylformimino)-5-amino-1-(5''-phospho-D-ribosyl)-4-imidazolecarboxamide. Reaction R04640. No gene is listed for this step.
5. N-(5'-Phospho-D-1'-ribulosylformimino)-5-amino-1-(5''-phospho-D-ribosyl)-4-imidazolecarboxamide => D-erythro-1-(Imidazol-4-yl)glycerol 3-phosphate. N-(5'-Phospho-D-1'-ribulosylformimino)-5-amino-1-(5''-phospho-D-ribosyl)-4-imidazolecarboxamide + L-Glutamine <=> D-erythro-1-(Imidazol-4-yl)glycerol 3-phosphate + 1-(5'-Phosphoribosyl)-5-amino-4-imidazolecarboxamide + L-Glutamate (R04558, EC 4.3.2.10). Catalysed by imidazole glycerol-phosphate synthase: FOMMEDRAFT_81639.
6. D-erythro-1-(Imidazol-4-yl)glycerol 3-phosphate => 3-(Imidazol-4-yl)-2-oxopropyl phosphate. D-erythro-1-(Imidazol-4-yl)glycerol 3-phosphate <=> 3-(Imidazol-4-yl)-2-oxopropyl phosphate + H2O (R03457, EC 4.2.1.19). Catalysed by imidazoleglycerol-phosphate dehydratase: FOMMEDRAFT_147337.
7. 3-(Imidazol-4-yl)-2-oxopropyl phosphate => L-Histidinol phosphate. L-Histidinol phosphate + 2-Oxoglutarate <=> 3-(Imidazol-4-yl)-2-oxopropyl phosphate + L-Glutamate (R03243, EC 2.6.1.9). Catalysed by histidinol-phosphate aminotransferase: FOMMEDRAFT_118697.
8. L-Histidinol phosphate => L-Histidinol. L-Histidinol phosphate + H2O <=> L-Histidinol + Orthophosphate (R03013, EC 3.1.3.15). Catalysed by histidinol-phosphatase (PHP family): FOMMEDRAFT_124194.
9. L-Histidinol => L-Histidinal. L-Histidinol + NAD+ <=> L-Histidinal + NADH + H+ (R03012, EC 1.1.1.23). Catalysed by phosphoribosyl-ATP pyrophosphohydrolase / phosphoribosyl-AMP cyclohydrolase / histidinol dehydrogenase: FOMMEDRAFT_110658.
10. L-Histidinal => L-Histidine. L-Histidinal + H2O + NAD+ <=> L-Histidine + NADH + H+ (R01163, EC 1.1.1.23). Catalysed by phosphoribosyl-ATP pyrophosphohydrolase / phosphoribosyl-AMP cyclohydrolase / histidinol dehydrogenase: FOMMEDRAFT_110658.

Ornithine biosynthesis, glutamate => ornithine (module M00028, partly present)
1. L-Glutamate => N-Acetyl-L-glutamate. Acetyl-CoA + L-Glutamate <=> CoA + N-Acetyl-L-glutamate (R00259, EC 2.3.1.1). Catalysed by amino-acid N-acetyltransferase: FOMMEDRAFT_27655; glutamate N-acetyltransferase / amino-acid N-acetyltransferase: FOMMEDRAFT_100900.
2. N-Acetyl-L-glutamate => N-Acetyl-L-glutamate 5-phosphate. Reaction R02649. No gene is listed for this step.
3. N-Acetyl-L-glutamate 5-phosphate => N-Acetyl-L-glutamate 5-semialdehyde. Reaction R03443. No gene is listed for this step.
4. N-Acetyl-L-glutamate 5-semialdehyde => N-Acetylornithine. N-Acetylornithine + 2-Oxoglutarate <=> N-Acetyl-L-glutamate 5-semialdehyde + L-Glutamate (R02283, EC 2.6.1.11). Catalysed by acetylornithine aminotransferase: FOMMEDRAFT_29811.
5. N-Acetylornithine => L-Ornithine. N-Acetylornithine + L-Glutamate <=> L-Ornithine + N-Acetyl-L-glutamate (R02282, EC 2.3.1.35). Catalysed by glutamate N-acetyltransferase / amino-acid N-acetyltransferase: FOMMEDRAFT_100900.

Pentose phosphate pathway, non-oxidative phase, fructose-6P => ribose-5P (module M00007, partly present)
1. D-Fructose 6-phosphate + D-Glyceraldehyde 3-phosphate <=> D-Erythrose 4-phosphate + D-Xylulose 5-phosphate. Reaction R01067. No gene is listed for this step.
2. D-Erythrose 4-phosphate + D-Fructose 6-phosphate <=> Sedoheptulose 7-phosphate + D-Glyceraldehyde 3-phosphate. Sedoheptulose 7-phosphate + D-Glyceraldehyde 3-phosphate <=> D-Erythrose 4-phosphate + D-Fructose 6-phosphate (R08575, EC 2.2.1.2). Catalysed by transaldolase: FOMMEDRAFT_144337.
3. Sedoheptulose 7-phosphate + D-Glyceraldehyde 3-phosphate <=> D-Ribose 5-phosphate + D-Xylulose 5-phosphate. Reaction R01641. No gene is listed for this step.
4. D-Xylulose 5-phosphate <=> D-Ribulose 5-phosphate. D-Ribulose 5-phosphate <=> D-Xylulose 5-phosphate (R01529, EC 5.1.3.1). Catalysed by ribulose-phosphate 3-epimerase: FOMMEDRAFT_82824.
5. D-Ribulose 5-phosphate <=> D-Ribose 5-phosphate. D-Ribose 5-phosphate <=> D-Ribulose 5-phosphate (R01056, EC 5.3.1.6). Catalysed by ribose 5-phosphate isomerase A: FOMMEDRAFT_116372.

Serine biosynthesis, glycerate-3P => serine (module M00020, partly present)
1. 3-Phospho-D-glycerate <=> 3-Phosphonooxypyruvate. 3-Phospho-D-glycerate + NAD+ <=> 3-Phosphonooxypyruvate + NADH + H+ (R01513, EC 1.1.1.95). Catalysed by D-3-phosphoglycerate dehydrogenase / 2-oxoglutarate reductase: FOMMEDRAFT_106546.
2. 3-Phosphonooxypyruvate <=> O-Phospho-L-serine. O-Phospho-L-serine + 2-Oxoglutarate <=> 3-Phosphonooxypyruvate + L-Glutamate (R04173, EC 2.6.1.52). Catalysed by phosphoserine aminotransferase: FOMMEDRAFT_119183.
3. O-Phospho-L-serine => L-Serine. Reaction R00582. No gene is listed for this step.

Formaldehyde assimilation, ribulose monophosphate pathway (module M00345, partly present)
1. D-Ribulose 5-phosphate + Formaldehyde <=> D-arabino-Hex-3-ulose 6-phosphate. Reaction R05338. No gene is listed for this step.
2. D-arabino-Hex-3-ulose 6-phosphate <=> D-Fructose 6-phosphate. Reaction R05339. No gene is listed for this step.
3. D-Fructose 6-phosphate <=> D-Fructose 1,6-bisphosphate. ATP + D-Fructose 6-phosphate <=> ADP + D-Fructose 1,6-bisphosphate (R00756, EC 2.7.1.11). Catalysed by 6-phosphofructokinase 1: FOMMEDRAFT_75740.
4. D-Fructose 1,6-bisphosphate <=> D-Glyceraldehyde 3-phosphate. D-Fructose 1,6-bisphosphate <=> Glycerone phosphate + D-Glyceraldehyde 3-phosphate (R01068, EC 4.1.2.13). Catalysed by fructose-bisphosphate aldolase, class I: FOMMEDRAFT_170809; fructose-bisphosphate aldolase, class II: FOMMEDRAFT_112333, FOMMEDRAFT_16793.

Proline biosynthesis, glutamate => proline (module M00015, partly present)
1. L-Glutamate => L-Glutamyl 5-phosphate. ATP + L-Glutamate <=> ADP + L-Glutamyl 5-phosphate (R00239, EC 2.7.2.11). Catalysed by glutamate 5-kinase: FOMMEDRAFT_153632.
2. L-Glutamyl 5-phosphate => L-Glutamate 5-semialdehyde. L-Glutamate 5-semialdehyde + Orthophosphate + NADP+ <=> L-Glutamyl 5-phosphate + NADPH + H+ (R03313, EC 1.2.1.41). Catalysed by glutamate-5-semialdehyde dehydrogenase: FOMMEDRAFT_130810.
3. L-Glutamate 5-semialdehyde => (S)-1-Pyrroline-5-carboxylate. L-Glutamate 5-semialdehyde <=> (S)-1-Pyrroline-5-carboxylate + H2O (R03314). Non-enzymatic.
4. (S)-1-Pyrroline-5-carboxylate => L-Proline. Reaction R01251. No gene is listed for this step.

Further reactions
- L-Threonine => 2-Oxobutanoate. L-Threonine <=> 2-Oxobutanoate + Ammonia (R00996, EC 4.3.1.19). Catalysed by threonine dehydratase: FOMMEDRAFT_20124; L-serine/L-threonine ammonia-lyase: FOMMEDRAFT_132126.
- L-Methionine => S-Adenosyl-L-methionine. Orthophosphate + Diphosphate + S-Adenosyl-L-methionine <=> ATP + L-Methionine + H2O (R00177, EC 2.5.1.6). Catalysed by S-adenosylmethionine synthetase: FOMMEDRAFT_17933, FOMMEDRAFT_31383.
- L-Arginine => L-Ornithine + Urea. L-Arginine + H2O <=> L-Ornithine + Urea (R00551, EC 3.5.3.1). Catalysed by arginase: FOMMEDRAFT_157432.
- D-erythro-3-Methylmalate => 2-Oxobutanoate. 2-Oxobutanoate + CO2 + NADH + H+ <=> D-erythro-3-Methylmalate + NAD+ (R00994, EC 1.1.1.85). Catalysed by 3-isopropylmalate dehydrogenase: FOMMEDRAFT_147870.
- Phenylpyruvate => L-Phenylalanine. L-Phenylalanine + 2-Oxoglutarate <=> Phenylpyruvate + L-Glutamate (R00694, EC 2.6.1.1, 2.6.1.5, 2.6.1.57, 2.6.1.9). Catalysed by histidinol-phosphate aminotransferase: FOMMEDRAFT_118697; aromatic amino acid aminotransferase I / 2-aminoadipate transaminase: FOMMEDRAFT_169725, FOMMEDRAFT_61360; aspartate aminotransferase, cytoplasmic: FOMMEDRAFT_132275; aspartate aminotransferase, mitochondrial: FOMMEDRAFT_105655.
- O-Acetyl-L-serine + Hydrogen sulfide => L-Cysteine. O-Acetyl-L-serine + Hydrogen sulfide <=> L-Cysteine + Acetate (R00897, EC 2.5.1.47). Catalysed by cysteine synthase: FOMMEDRAFT_107772, FOMMEDRAFT_133907; O-acetylhomoserine/O-acetylserine sulfhydrylase: FOMMEDRAFT_22194.
- D-Ribose 5-phosphate => 5-Phospho-alpha-D-ribose 1-diphosphate. ATP + D-Ribose 5-phosphate <=> AMP + 5-Phospho-alpha-D-ribose 1-diphosphate (R01049, EC 2.7.6.1). Catalysed by ribose-phosphate pyrophosphokinase: FOMMEDRAFT_140065, FOMMEDRAFT_153621.
- Pyruvate => Oxaloacetate. ATP + Pyruvate + HCO3- <=> ADP + Orthophosphate + Oxaloacetate (R00344, EC 6.4.1.1). Catalysed by pyruvate carboxylase: FOMMEDRAFT_137820.
- 3-Methyl-2-oxobutanoic acid => alpha-Isopropylmalate. alpha-Isopropylmalate + CoA <=> Acetyl-CoA + 3-Methyl-2-oxobutanoic acid + H2O (R01213, EC 2.3.3.13). Catalysed by 2-isopropylmalate synthase: FOMMEDRAFT_157469.
- alpha-Isopropylmalate => (2R,3S)-3-Isopropylmalate. (2R,3S)-3-Isopropylmalate <=> alpha-Isopropylmalate (R10170, EC 4.2.1.33). Catalysed by 3-isopropylmalate dehydratase: FOMMEDRAFT_142649, FOMMEDRAFT_169383, FOMMEDRAFT_21650.
- (2R,3S)-3-Isopropylmalate => 4-Methyl-2-oxopentanoate. (2R,3S)-3-Isopropylmalate + NAD+ <=> 4-Methyl-2-oxopentanoate + CO2 + NADH + H+ (R10052, EC 1.1.1.85). Catalysed by 3-isopropylmalate dehydrogenase: FOMMEDRAFT_147870.
- L-Aspartate <=> Oxaloacetate. L-Aspartate + 2-Oxoglutarate <=> Oxaloacetate + L-Glutamate (R00355, EC 2.6.1.1). Catalysed by aspartate aminotransferase, cytoplasmic: FOMMEDRAFT_132275; aspartate aminotransferase, mitochondrial: FOMMEDRAFT_105655.
- L-Aspartate => L-Asparagine. ATP + L-Aspartate + L-Glutamine + H2O <=> AMP + Diphosphate + L-Asparagine + L-Glutamate (R00578, EC 6.3.5.4). Catalysed by asparagine synthase (glutamine-hydrolysing): FOMMEDRAFT_18052.
- L-Glutamate => L-Glutamine. ATP + L-Glutamate + Ammonia <=> ADP + Orthophosphate + L-Glutamine (R00253, EC 6.3.1.2). Catalysed by glutamine synthetase: FOMMEDRAFT_104161, FOMMEDRAFT_21555.
- L-Threonine <=> Glycine. L-Threonine <=> Glycine + Acetaldehyde (R00751, EC 4.1.2.48). Catalysed by threonine aldolase: FOMMEDRAFT_146323.
- Glycine <=> L-Serine. 5,10-Methylenetetrahydrofolate + Glycine + H2O <=> Tetrahydrofolate + L-Serine (R00945, EC 2.1.2.1). Catalysed by glycine hydroxymethyltransferase: FOMMEDRAFT_152857.
- L-Serine => Pyruvate. L-Serine <=> Pyruvate + Ammonia (R00220, EC 4.3.1.17, 4.3.1.19). Catalysed by threonine dehydratase: FOMMEDRAFT_20124; L-serine/L-threonine ammonia-lyase: FOMMEDRAFT_132126.
- L-2-Aminoadipate => L-2-Aminoadipate 6-semialdehyde. L-2-Aminoadipate 6-semialdehyde + NADP+ + AMP + Diphosphate <=> L-2-Aminoadipate + NADPH + H+ + ATP (R11679, EC 1.2.1.95). Catalysed by L-2-aminoadipate reductase: FOMMEDRAFT_118412.
- 2-Oxoglutarate <=> L-Glutamate. L-Alanine + 2-Oxoglutarate <=> Pyruvate + L-Glutamate (R00258, EC 2.6.1.2). Catalysed by alanine transaminase: FOMMEDRAFT_17661.
- O-Phospho-L-serine => L-Cysteine. O-Phospho-L-serine + Hydrogen sulfide <=> L-Cysteine + Orthophosphate (R07274, EC 2.5.1.47). Catalysed by cysteine synthase: FOMMEDRAFT_107772, FOMMEDRAFT_133907.
- L-Histidinol => L-Histidine. L-Histidinol + 2 NAD+ + H2O <=> L-Histidine + 2 NADH + 2 H+ (R01158, EC 1.1.1.23). Catalysed by phosphoribosyl-ATP pyrophosphohydrolase / phosphoribosyl-AMP cyclohydrolase / histidinol dehydrogenase: FOMMEDRAFT_110658.
- L-Leucine <=> 4-Methyl-2-oxopentanoate. L-Leucine + 2-Oxoglutarate <=> 4-Methyl-2-oxopentanoate + L-Glutamate (R01090, EC 2.6.1.42). Catalysed by branched-chain amino acid aminotransferase: FOMMEDRAFT_140109, FOMMEDRAFT_146435.

Other genes on the map
- FOMMEDRAFT_166121: NADPH-dependent glutamate synthase [K00264; EC 1.4.1.14]

Modules complete in this genome
- Valine/isoleucine biosynthesis, pyruvate => valine / 2-oxobutanoate => isoleucine (M00019)
- Shikimate pathway, phosphoenolpyruvate + erythrose-4P => chorismate (M00022)
- Tryptophan biosynthesis, chorismate => tryptophan (M00023)
- Tyrosine biosynthesis, chorismate => HPP => tyrosine (M00025)
- Lysine biosynthesis, AAA pathway, 2-oxoglutarate => 2-aminoadipate => lysine (M00030)
- Cysteine biosynthesis, homocysteine + serine => cysteine (M00338)
- Citrate cycle, first carbon oxidation, oxaloacetate => 2-oxoglutarate (M00010)
- Glycolysis, core module involving three-carbon compounds (M00002)
- PRPP biosynthesis, ribose-5P => PRPP (M00005)
- Lysine biosynthesis, 2-oxoglutarate => 2-oxoadipate (M00433)
- Threonine biosynthesis, aspartate => homoserine => threonine (M00018)
- Isoleucine biosynthesis, threonine => 2-oxobutanoate => isoleucine (M00570)
- Leucine biosynthesis, 2-oxoisovalerate => 2-oxoisocaproate (M00432)
- Arginine biosynthesis, ornithine => arginine (M00844)
